One subsystem of AGORA 1.03 Brevibacillus agri BAB-2500, a genome-scale metabolic model of Brevibacillus agri BAB-2500: 11 reactions and 12 genes.

1. adenylsuccinate lyase, EC 4.3.2.2
   N6-(1,2-Dicarboxyethyl)-AMP <-> AMP + Fumarate  (cytosol)
   Genes: 1246477.3.peg.4385

2. adenylosuccinate lyase, EC 4.3.2.2
   (S)-2-[5-Amino-1-(5-phospho-D-ribosyl)imidazole-4-carboxamido]succinate <-> 5-Amino-1-(5-Phospho-D-ribosyl)imidazole-4-carboxamide + Fumarate  (cytosol)
   Genes: 1246477.3.peg.4385

3. Phosphoribosylaminoimidazolecarboxamide Formyltransferase, EC 2.1.2.3
   10-Formyltetrahydrofolate + 5-Amino-1-(5-Phospho-D-ribosyl)imidazole-4-carboxamide <-> 5-Formamido-1-(5-phospho-D-ribosyl)imidazole-4-carboxamide + 5,6,7,8-Tetrahydrofolate  (cytosol)
   Genes: 1246477.3.peg.147

4. IMP Cyclohydrolase, EC 2.1.2.3, 3.5.4.10
   Water + IMP <-> 5-Formamido-1-(5-phospho-D-ribosyl)imidazole-4-carboxamide  (cytosol)
   Genes: 1246477.3.peg.147

5. Glutamine Phosphoribosyldiphosphate Amidotransferase, EC 2.4.2.14
   L-glutamine + Water + 5-Phospho-alpha-D-ribose 1-diphosphate -> L-glutamate(1-) + Diphosphate + 5-Phospho-beta-D-ribosylamine  (cytosol)
   Genes: 1246477.3.peg.141

6. phosphoribosylglycinamide synthetase
   ATP + Glycine + 5-Phospho-beta-D-ribosylamine -> ADP + N1-(5-Phospho-D-ribosyl)glycinamide + proton + hydrogenphosphate  (cytosol)
   Genes: 1246477.3.peg.148

7. phosphoribosylglycinamide formyltransferase, irreversible
   10-Formyltetrahydrofolate + N1-(5-Phospho-D-ribosyl)glycinamide -> N2-Formyl-N1-(5-phospho-D-ribosyl)glycinamide + proton + 5,6,7,8-Tetrahydrofolate  (cytosol)
   Genes: 1246477.3.peg.143

8. Phosphoribosylformylglycinamidine Synthase, EC 6.3.5.3
   ATP + N2-Formyl-N1-(5-phospho-D-ribosyl)glycinamide + L-glutamine + Water -> ADP + 2-(Formamido)-N1-(5-phospho-D-ribosyl)acetamidine + L-glutamate(1-) + proton + hydrogenphosphate  (cytosol)
   Genes: 1246477.3.peg.138 or 1246477.3.peg.139 or 1246477.3.peg.140

9. phosphoribosylaminoimidazole synthase, EC 6.3.3.1
   ATP + 2-(Formamido)-N1-(5-phospho-D-ribosyl)acetamidine -> ADP + 5-amino-1-(5-phospho-D-ribosyl)imidazole + 2 proton + hydrogenphosphate  (cytosol)
   Genes: 1246477.3.peg.142

10. Phosphoribosylaminoimidazole carboxylase
   5-amino-1-(5-phospho-D-ribosyl)imidazole + ATP + Bicarbonate -> 5-amino-1-(5-phospho-D-ribosyl)imidazole-4-carboxylate + ADP + proton + hydrogenphosphate  (cytosol)
   Genes: 1246477.3.peg.4383 or 1246477.3.peg.4384

11. phosphoribosylaminoimidazolesuccinocarboxamide synthase, EC 6.3.2.6
   5-amino-1-(5-phospho-D-ribosyl)imidazole-4-carboxylate + L-aspartate(1-) + ATP -> (S)-2-[5-Amino-1-(5-phospho-D-ribosyl)imidazole-4-carboxamido]succinate + ADP + proton + hydrogenphosphate  (cytosol)
   Genes: 1246477.3.peg.137

Subsystem: Purine synthesis